De Novo Triacylglycerol Biosynthesis TG(i-22:0/i-19:0/i-13:0) (SMP0042323, PW043227)

Organism: Homo sapiens
Category: Metabolic

Summary:
A triglyceride (TG, triacylglycerol, TAG, or triacylglyceride) is an ester derived from glycerol and three fatty acids. Triglycerides are the main constituents of body fat in humans and other animals, as well as vegetable fat. They are also present in the blood to enable the bidirectional transference of adipose fat and blood glucose from the liver, and are a major component of human skin oils. (Wikipedia) De novo biosynthesis of triglycerides is also known as the phosphatidic acid pathway, and it is mainly associated with the liver and adipose tissue. All membrane-localized enzymes are coloured dark green in the image. First, dihydroxyacetone phosphate (or glycerone phosphate) from glycolysis is used by the cytosolic enzyme glycerol-3-phosphate dehydrogenase [NAD(+)] to synthesize sn-glycerol 3-phosphate. Second, the mitochondrial outer membrane enzyme glycerol-3-phosphate acyltransferase esterifies an acyl-group to the sn-1 position of sn-glycerol 3-phosphate to form 1-acyl-sn-glycerol 3-phosphate (lysophosphatidic acid or LPA). The next three steps are localized to the endoplasmic reticulum membrane. The enzyme 1-acyl-sn-glycerol-3-phosphate acyltransferase converts LPA into phosphatidic acid (1,2-diacyl-sn-glycerol 3-phosphate) by esterifying an acyl-group to the sn-2 position of the glycerol backbone. Next, magnesium-dependent phosphatidate phosphatase catalyzes the conversion of phosphatidic acid into diacylglycerol. Last, the enzyme diacylglycerol O-acyltransferase synthesizes triacylglycerol from diacylglycerol and a fatty acyl-CoA.

Reactions:
1. NADH + Dihydroxyacetone phosphate + Hydrogen Ion => NAD + Glycerol 3-phosphate; enzyme: Glycerol-3-phosphate dehydrogenase [NAD(+)], cytoplasmic (GPD1)
2. Isodocosanoyl-CoA + Glycerol 3-phosphate => Coenzyme A + LPA(i-22:0/0:0); enzyme: Glycerol-3-phosphate acyltransferase 1, mitochondrial (GPAM)
3. LPA(i-22:0/0:0) + Isononadecanoyl-CoA => Coenzyme A + PA(i-22:0/i-19:0); enzyme: 1-acyl-sn-glycerol-3-phosphate acyltransferase alpha (AGPAT1)
4. PA(i-22:0/i-19:0) + Water => DG(i-22:0/i-19:0/0:0) + Phosphate; enzyme: Phosphatidate phosphatase LPIN1 (LPIN1)
5. DG(i-22:0/i-19:0/0:0) + Isotridecanoyl-CoA => Coenzyme A + TG(i-22:0/i-19:0/i-13:0); enzyme: Diacylglycerol O-acyltransferase 1 (DGAT1)

Linked pathways:
Glycolysis via Dihydroxyacetone phosphate

Proteins:
Glycerol-3-phosphate acyltransferase 1, mitochondrial (GPAM, Q9HCL2); Glycerol-3-phosphate dehydrogenase [NAD(+)], cytoplasmic (GPD1, P21695); 1-acyl-sn-glycerol-3-phosphate acyltransferase alpha (AGPAT1, Q99943); Diacylglycerol O-acyltransferase 1 (DGAT1, O75907); Phosphatidate phosphatase LPIN1 (LPIN1, Q14693)

Metabolites:
Coenzyme A; DG(i-22:0/i-19:0/0:0); Dihydroxyacetone phosphate; Glycerol 3-phosphate; Hydrogen Ion; Isodocosanoyl-CoA; Isononadecanoyl-CoA; Isotridecanoyl-CoA; LPA(i-22:0/0:0); NAD; NADH; PA(i-22:0/i-19:0); Phosphate; TG(i-22:0/i-19:0/i-13:0); Water

References:
PMID 18238778, PMID 21873652, PMID 16214399, PMID 8944226, PMID 24549054, PMID 7772607, PMID 14702039, PMID 17974005